De Novo Triacylglycerol Biosynthesis TG(18:3(6Z,9Z,12Z)/20:0/22:6(4Z,7Z,10Z,13Z,16Z,19Z)) (SMP0075682, PW076698)

Organism: Bos taurus
Category: Metabolic

Description
A triglyceride (TG, triacylglycerol, TAG, or triacylglyceride) is an ester derived from glycerol and three fatty acids. Triglycerides are the main constituents of body fat in humans and other animals, as well as vegetable fat. They are also present in the blood to enable the bidirectional transference of adipose fat and blood glucose from the liver, and are a major component of human skin oils (Wikipedia). De novo biosynthesis of triglycerides is also known as the phosphatidic acid pathway, and it is mainly associated with the liver and adipose tissue. All membrane-localized enzymes are coloured dark green in the image. First, dihydroxyacetone phosphate (or glycerone phosphate) from glycolysis is used by the cytosolic enzyme glycerol-3-phosphate dehydrogenase [NAD(+)] to synthesize sn-glycerol 3-phosphate. Second, the mitochondrial outer membrane enzyme glycerol-3-phosphate acyltransferase esterifies an acyl-group to the sn-1 position of sn-glycerol 3-phosphate to form 1-acyl-sn-glycerol 3-phosphate (lysophosphatidic acid or LPA). The next three steps are localized to the endoplasmic reticulum membrane. The enzyme 1-acyl-sn-glycerol-3-phosphate acyltransferase converts LPA into phosphatidic acid (1,2-diacyl-sn-glycerol 3-phosphate) by esterifying an acyl-group to the sn-2 position of the glycerol backbone. Next, magnesium-dependent phosphatidate phosphatase catalyzes the conversion of phosphatidic acid into diacylglycerol. Last, the enzyme diacylglycerol O-acyltransferase synthesizes triacylglycerol from diacylglycerol and a fatty acyl-CoA.

Reactions
1. NADH + Dihydroxyacetone phosphate + Hydrogen Ion => NAD + Glycerol 3-phosphate; catalysed by Glycerol-3-phosphate dehydrogenase [NAD(+)], cytoplasmic (GPD1)
2. gamma-Linolenoyl-CoA + Glycerol 3-phosphate => Coenzyme A + LPA(18:3(6Z,9Z,12Z)/0:0); catalysed by Dihydroxyacetone phosphate acyltransferase (GNPAT)
3. Transport: LPA(18:3(6Z,9Z,12Z)/0:0) [Mitochondrial Outer Membrane] => LPA(18:3(6Z,9Z,12Z)/0:0) [Endoplasmic Reticulum Membrane]
4. Eicosanoyl-CoA + LPA(18:3(6Z,9Z,12Z)/0:0) => Coenzyme A + PA(18:3(6Z,9Z,12Z)/20:0); catalysed by 1-acyl-sn-glycerol-3-phosphate acyltransferase alpha (AGPAT1)
5. Water + PA(18:3(6Z,9Z,12Z)/20:0) => DG(18:3(6Z,9Z,12Z)/20:0/0:0) + Phosphate; catalysed by Lipin 1 (LPIN1)
6. DG(18:3(6Z,9Z,12Z)/20:0/0:0) + Docosahexaenoyl-CoA => Coenzyme A + TG(18:3(6Z,9Z,12Z)/20:0/22:6(4Z,7Z,10Z,13Z,16Z,19Z)); catalysed by Diacylglycerol O-acyltransferase 1 (DGAT1)

Linked pathways
Glycolysis via Dihydroxyacetone phosphate

Proteins
Glycerol-3-phosphate dehydrogenase [NAD(+)], cytoplasmic (GPD1, Q5EA88); Dihydroxyacetone phosphate acyltransferase (GNPAT, A4IF87); Lipin 1 (LPIN1, E1BPE8); Diacylglycerol O-acyltransferase 1 (DGAT1, Q8MK44); 1-acyl-sn-glycerol-3-phosphate acyltransferase alpha (AGPAT1, Q95JH2)

Metabolites
Coenzyme A; DG(18:3(6Z,9Z,12Z)/20:0/0:0); Dihydroxyacetone phosphate; Docosahexaenoyl-CoA; Eicosanoyl-CoA; Glycerol 3-phosphate; Hydrogen Ion; LPA(18:3(6Z,9Z,12Z)/0:0); NAD; NADH; PA(18:3(6Z,9Z,12Z)/20:0); Phosphate; TG(18:3(6Z,9Z,12Z)/20:0/22:6(4Z,7Z,10Z,13Z,16Z,19Z)); Water; gamma-Linolenoyl-CoA